One subsystem of AGORA2 Staphylococcus aureus M1076, a genome-scale metabolic model of Staphylococcus aureus M1076, version 2.01: 8 reactions and 8 genes.

1. 4-hydroxy-tetrahydrodipicolinate synthase
   L-Aspartate 4-semialdehyde + Pyruvate ⇌ 4-hydroxy-tetrahydrodipicolinate + H2O + H+  (cytosol)
   Genes: 1158464.3.887.peg

2. 4-hydroxy-tetrahydrodipicolinate reductase
   4-hydroxy-tetrahydrodipicolinate + H+ + NADH ⇌ H2O + NAD+ + 2,3,4,5-Tetrahydrodipicolinate  (cytosol)
   Genes: 1158464.3.888.peg

3. L,L-diaminopimelate aminotransferase (irreversible)
   L-glutamate + H2O + H+ + 2,3,4,5-Tetrahydrodipicolinate → LL-2,6-Diaminoheptanedioate + 2-Oxoglutarate  (cytosol)
   Genes: 1158464.3.889.peg

4. diaminopimelate epimerase, EC 5.1.1.7
   LL-2,6-Diaminoheptanedioate ⇌ meso-2,6-Diaminoheptanedioate  (cytosol)
   Genes: U5I_RS08605

5. diaminopimelate decarboxylase, EC 4.1.1.20
   meso-2,6-Diaminoheptanedioate + H+ → CO2 + L-lysine  (cytosol)
   Genes: 1158464.3.1234_21.peg

6. lysine decarboxylase, EC 4.1.1.18
   H+ + L-lysine → 1,5-Diaminopentane + CO2  (cytosol)
   Genes: U5I_RS04115

7. Acetyl-L,L-diaminopimelate aminotransferase, EC 2.6.1.-
   2-Oxoglutarate + N6-Acetyl-LL-2,6-diaminoheptanedioate ⇌ N Acetyl L 2 amino 6 oxopimelate + L-glutamate  (cytosol)
   Genes: 1158464.3.890.peg

8. N-acetyl-L,L-diaminopimelate deacetylase irreversible
   H2O + N6-Acetyl-LL-2,6-diaminoheptanedioate → LL-2,6-Diaminoheptanedioate + Acetate  (cytosol)
   Genes: 1158464.3.891_18.peg

Subsystem: Lysine metabolism